De Novo Triacylglycerol Biosynthesis TG(20:0/10:0/17:0) (SMP0108312, PW109354)

Organism: Bos taurus
Category: Metabolic
Propagated by homology from PW027118

Steps:
1. NADH + Dihydroxyacetone phosphate + Hydrogen Ion => NAD + Glycerol 3-phosphate; enzyme: Glycerol-3-phosphate dehydrogenase [NAD(+)], cytoplasmic (GPD1)
2. Eicosanoyl-CoA + Glycerol 3-phosphate => Coenzyme A + LPA(20:0/0:0); enzyme: Dihydroxyacetone phosphate acyltransferase (GNPAT)
3. Transport: LPA(20:0/0:0) [Mitochondrial Outer Membrane] => LPA(20:0/0:0) [Endoplasmic Reticulum Membrane]
4. LPA(20:0/0:0) + Decanoyl-CoA => Coenzyme A + PA(20:0/10:0); enzyme: 1-acyl-sn-glycerol-3-phosphate acyltransferase alpha (AGPAT1)
5. Water + PA(20:0/10:0) => DG(20:0/10:0/0:0) + Phosphate; enzyme: Lipin 1 (LPIN1)
6. DG(20:0/10:0/0:0) + Heptadecanoyl-CoA => Coenzyme A + TG(20:0/10:0/17:0); enzyme: Diacylglycerol O-acyltransferase 1 (DGAT1)

Linked pathways:
Glycolysis via Dihydroxyacetone phosphate

Proteins:
Glycerol-3-phosphate dehydrogenase [NAD(+)], cytoplasmic (GPD1, Q5EA88); Dihydroxyacetone phosphate acyltransferase (GNPAT, A4IF87); Lipin 1 (LPIN1, E1BPE8); Diacylglycerol O-acyltransferase 1 (DGAT1, Q8MK44); 1-acyl-sn-glycerol-3-phosphate acyltransferase alpha (AGPAT1, Q95JH2)

Metabolites:
Coenzyme A; DG(20:0/10:0/0:0); Decanoyl-CoA; Dihydroxyacetone phosphate; Eicosanoyl-CoA; Glycerol 3-phosphate; Heptadecanoyl-CoA; Hydrogen Ion; LPA(20:0/0:0); NAD; NADH; PA(20:0/10:0); Phosphate; TG(20:0/10:0/17:0); Water

Description:
A triglyceride (TG, triacylglycerol, TAG, or triacylglyceride) is an ester derived from glycerol and three fatty acids. Triglycerides are the main constituents of body fat in humans and other animals, as well as vegetable fat. They are also present in the blood to enable the bidirectional transference of adipose fat and blood glucose from the liver, and are a major component of human skin oils (Wikipedia). De novo biosynthesis of triglycerides is also known as the phosphatidic acid pathway, and it is mainly associated with the liver and adipose tissue. All membrane-localized enzymes are coloured dark green in the image. First, dihydroxyacetone phosphate (or glycerone phosphate) from glycolysis is used by the cytosolic enzyme glycerol-3-phosphate dehydrogenase [NAD(+)] to synthesize sn-glycerol 3-phosphate. Second, the mitochondrial outer membrane enzyme glycerol-3-phosphate acyltransferase esterifies an acyl-group to the sn-1 position of sn-glycerol 3-phosphate to form 1-acyl-sn-glycerol 3-phosphate (lysophosphatidic acid or LPA). The next three steps are localized to the endoplasmic reticulum membrane. The enzyme 1-acyl-sn-glycerol-3-phosphate acyltransferase converts LPA into phosphatidic acid (1,2-diacyl-sn-glycerol 3-phosphate) by esterifying an acyl-group to the sn-2 position of the glycerol backbone. Next, magnesium-dependent phosphatidate phosphatase catalyzes the conversion of phosphatidic acid into diacylglycerol. Last, the enzyme diacylglycerol O-acyltransferase synthesizes triacylglycerol from diacylglycerol and a fatty acyl-CoA.

References:
PMID 8944226